Cardiolipin Biosynthesis CL(15:0/a-17:0/a-21:0/i-24:0) (PW306396)

Organism: Mus musculus
Category: Metabolic
Propagated by homology from PW224425

Reactions among these elements
1. Dihydroxyacetone phosphate + NADH => Glycerol 3-phosphate + NAD; catalysed by Glycerol-3-phosphate dehydrogenase [NAD(+)], cytoplasmic (Gpd1)
2. CDP-DG(15:0/15:0) + Glycerol 3-phosphate => PGP(15:0/15:0) + Cytidine monophosphate; catalysed by CDP-diacylglycerol--glycerol-3-phosphate 3-phosphatidyltransferase, mitochondrial

Proteins
Glycerol-3-phosphate dehydrogenase [NAD(+)], cytoplasmic (Gpd1, P13707); Glycerol-3-phosphate dehydrogenase [NAD(+)], cytoplasmic (Gpd1, Q5DTS5); 1-Acyl-sn-glycerol-3-phosphate acyltransferase epsilon (Agpat5, Q9D1E8); 1-acyl-sn-glycerol-3-phosphate acyltransferase epsilon (Agpat5, Q8CGN6); Phosphatidate cytidylyltransferase 2 (Cds2, Q99L43); Phosphatidate cytidylyltransferase 2 (Cds2, Q6NSU1); CDP-diacylglycerol--glycerol-3-phosphate 3-phosphatidyltransferase, mitochondrial (Pgs1, Q8BHF7); CDP-diacylglycerol--glycerol-3-phosphate 3-phosphatidyltransferase, mitochondrial (Pgs1, Q8R4R7); Phosphatidylglycerophosphatase and protein-tyrosine phosphatase 1 (Ptpmt1, Q66GT5); Phosphatidylglycerophosphatase and protein-tyrosine phosphatase 1 (Ptpmt1, Q9D622); Glycerol-3-phosphate acyltransferase; Cardiolipin synthase

Genes in the diagram
Gpam, Crls1

Metabolites
CDP-DG(15:0/15:0); Coenzyme A; Cytidine monophosphate; Cytidine triphosphate; Dihydroxyacetone phosphate; Glycerol 3-phosphate; Hydrogen Ion; LysoPA(15:0/0:0); NAD; NADH; Oleoyl-CoA; PA(15:0/15:0); PG(16:0/16:0); PGP(15:0/15:0); Phosphate; Pyrophosphate; Tetradecanoyl-CoA ; Water

Description
Cardiolipin (CL) is an important component of the inner mitochondrial membrane where it constitutes about 20% of the total lipid composition. It is essential for the optimal function of numerous enzymes that are involved in mitochondrial energy metabolism (Wikipedia). Cardiolipin biosynthesis occurs mainly in the mitochondria, but there also exists an alternative synthesis route for CDP-diacylglycerol that takes place in the endoplasmic reticulum. This second route may supplement this pathway. All membrane-localized enzymes are coloured dark green in the image. First, dihydroxyacetone phosphate (or glycerone phosphate) from glycolysis is used by the cytosolic enzyme glycerol-3-phosphate dehydrogenase [NAD(+)] to synthesize sn-glycerol 3-phosphate. Second, the mitochondrial outer membrane enzyme glycerol-3-phosphate acyltransferase esterifies an acyl-group to the sn-1 position of sn-glycerol 3-phosphate to form 1-acyl-sn-glycerol 3-phosphate (lysophosphatidic acid or LPA). Third, the enzyme 1-acyl-sn-glycerol-3-phosphate acyltransferase converts LPA into phosphatidic acid (PA or 1,2-diacyl-sn-glycerol 3-phosphate) by esterifying an acyl-group to the sn-2 position of the glycerol backbone. PA is then transferred to the inner mitochondrial membrane to continue cardiolipin synthesis. Fourth, magnesium-dependent phosphatidate cytidylyltransferase catalyzes the conversion of PA into CDP-diacylglycerol. Fifth, CDP-diacylglycerol--glycerol-3-phosphate 3-phosphatidyltransferase synthesizes phosphatidylglycerophosphate (PGP). Sixth, phosphatidylglycerophosphatase and protein-tyrosine phosphatase dephosphorylates PGP to form phosphatidylglycerol (PG). Last, cardiolipin synthase catalyzes the synthesis of cardiolipin by transferring a phosphatidyl group from a second CDP-diacylglycerol to PG. It requires a divalent metal cation cofactor.